Pathway: Pentose phosphate pathway - Bacillus sp. KICET-1
KEGG pathway baki00030
Organism: Bacillus sp. KICET-1
The steps and any description are KEGG's general ones. This genome's genes are matched to them by orthology.
Only part of this genome's gene assignments is listed here.
Class: Metabolism > Carbohydrate metabolism

The pentose phosphate pathway is a process of glucose turnover that produces NADPH as reducing equivalents and pentoses as essential parts of nucleotides. There are two different phases in the pathway. One is irreversible oxidative phase in which glucose-6P is converted to ribulose-5P by oxidative decarboxylation, and NADPH is generated. The other is reversible non-oxidative phase in which phosphorylated sugars are interconverted to generate xylulose-5P, ribulose-5P, and ribose-5P. Phosphoribosyl pyrophosphate (PRPP) formed from ribose-5P is an activated compound used in the biosynthesis of histidine and purine/pyrimidine nucleotides. This pathway map also shows the Entner-Doudoroff pathway where 6-P-gluconate is dehydrated and then cleaved into pyruvate and glyceraldehyde-3P.

Formaldehyde assimilation, ribulose monophosphate pathway (module M00345, complete in this genome):
Step 1: D-Ribulose 5-phosphate + Formaldehyde <=> D-arabino-Hex-3-ulose 6-phosphate (R05338, EC 4.1.2.43). Catalysed by 3-hexulose-6-phosphate synthase: hxlA (OVA33_02715).
Step 2: D-arabino-Hex-3-ulose 6-phosphate <=> D-Fructose 6-phosphate. Reaction R05339.
Step 3: D-Fructose 6-phosphate => D-Fructose 1,6-bisphosphate. ATP + D-Fructose 6-phosphate <=> ADP + D-Fructose 1,6-bisphosphate (R00756, EC 2.7.1.11). Catalysed by 6-phosphofructokinase 1: pfkA (OVA33_10570).
Step 4: D-Fructose 1,6-bisphosphate <=> D-Glyceraldehyde 3-phosphate. Reaction R01068.

Pentose phosphate pathway, oxidative phase, glucose-6P => ribulose-5P (module M00006, partly present):
Step 1: beta-D-Glucose 6-phosphate => D-Glucono-1,5-lactone 6-phosphate. Reaction R02736 or R10907.
Step 2: D-Glucono-1,5-lactone 6-phosphate => 6-Phospho-D-gluconate. Reaction R02035.
Step 3: 6-Phospho-D-gluconate => D-Ribulose 5-phosphate. 6-Phospho-D-gluconate + NADP+ <=> D-Ribulose 5-phosphate + CO2 + NADPH + H+ (R01528, EC 1.1.1.44). Catalysed by 6-phosphogluconate dehydrogenase: gndA (OVA33_13095). Alternatively: 6-Phospho-D-gluconate + NAD+ <=> D-Ribulose 5-phosphate + CO2 + NADH + H+ (R10221, EC 1.1.1.343). Catalysed by 6-phosphogluconate dehydrogenase: gndA.

Further reactions:
alpha-D-Ribose 1-phosphate <=> D-Ribose 5-phosphate (R01057, EC 5.4.2.7). Catalysed by phosphopentomutase: deoB (OVA33_13385).
2-Deoxy-D-ribose 1-phosphate <=> 2-Deoxy-D-ribose 5-phosphate (R02749, EC 5.4.2.7). Catalysed by phosphopentomutase: deoB.

Modules complete in this genome:
Formaldehyde assimilation, ribulose monophosphate pathway (M00345)
